Pathway: Cysteine and methionine metabolism - Streptomyces noursei NK660
KEGG pathway salu00270
Organism: Streptomyces noursei NK660 (Prokaryotes > Bacteria > Actinomycetota > Streptomyces)
Genes are placed on KEGG's reference pathway by orthology. The organism may not use every step.
Class: Metabolism > Amino acid metabolism

Cysteine and methionine are sulfur-containing amino acids. Cysteine is synthesized from serine through different pathways in different organism groups. In bacteria and plants, cysteine is converted from serine (via acetylserine) by transfer of hydrogen sulfide. In animals, methionine-derived homocysteine is used as sulfur source and its condensation product with serine (cystathionine) is converted to cysteine. Cysteine is metabolized to pyruvate in multiple routes. Methionine is an essential amino acid, which animals cannot synthesize. In bacteria and plants, methionine is synthesized from aspartate. S-Adenosylmethionine (SAM), synthesized from methionine and ATP, is a methyl group donor in many important transfer reactions including DNA methylation for regulation of gene expression. SAM may also be used to regenerate methionine in the methionine salvage pathway.

Methionine degradation (module M00035, complete in this genome):
(1) L-Methionine => S-Adenosyl-L-methionine. Orthophosphate + Diphosphate + S-Adenosyl-L-methionine <=> ATP + L-Methionine + H2O (R00177, EC 2.5.1.6). Catalysed by S-adenosylmethionine synthetase: DC74_1931, DC74_7614.
(2) S-Adenosyl-L-methionine => S-Adenosyl-L-homocysteine. S-Adenosyl-L-methionine + DNA cytosine <=> S-Adenosyl-L-homocysteine + 5-Methylcytosine in DNA (R04858, EC 2.1.1.37). Catalysed by DNA (cytosine-5)-methyltransferase 1: DC74_6191, DC74_2927.
(3) S-Adenosyl-L-homocysteine => L-Homocysteine. S-Adenosyl-L-homocysteine + H2O <=> Adenosine + L-Homocysteine (R00192, EC 3.13.2.1). Catalysed by adenosylhomocysteinase: DC74_7610, DC74_7994, DC74_3454.
(4) L-Serine + L-Homocysteine => L-Cystathionine. L-Serine + L-Homocysteine <=> L-Cystathionine + H2O (R01290, EC 4.2.1.22). Catalysed by cystathionine beta-synthase: DC74_7699, DC74_3524.

Methionine biosynthesis, aspartate => homoserine => methionine (module M00017, partly present):
(1) L-Aspartate => 4-Phospho-L-aspartate. ATP + L-Aspartate <=> ADP + 4-Phospho-L-aspartate (R00480, EC 2.7.2.4). Catalysed by aspartate kinase: DC74_4465.
(2) 4-Phospho-L-aspartate => L-Aspartate 4-semialdehyde. L-Aspartate 4-semialdehyde + Orthophosphate + NADP+ <=> 4-Phospho-L-aspartate + NADPH + H+ (R02291, EC 1.2.1.11). Catalysed by aspartate-semialdehyde dehydrogenase: DC74_4466, DC74_3158.
(3) L-Aspartate 4-semialdehyde <=> L-Homoserine. L-Homoserine + NAD+ <=> L-Aspartate 4-semialdehyde + NADH + H+ (R01773, EC 1.1.1.3). Catalysed by homoserine dehydrogenase: DC74_5466. Alternatively: L-Homoserine + NADP+ <=> L-Aspartate 4-semialdehyde + NADPH + H+ (R01775, EC 1.1.1.3). Catalysed by homoserine dehydrogenase: DC74_5466.
(4) L-Homoserine <=> O-Succinyl-L-homoserine. Reaction R01777. No gene is listed for this step.
(5) O-Succinyl-L-homoserine => L-Cystathionine. O-Succinyl-L-homoserine + L-Cysteine <=> L-Cystathionine + Succinate (R03260, EC 2.5.1.48). Catalysed by cystathionine gamma-synthase: DC74_5133.
(6) From the product of step 3: L-Homoserine => O-Phospho-L-homoserine. ATP + L-Homoserine <=> ADP + O-Phospho-L-homoserine (R01771, EC 2.7.1.39). Catalysed by homoserine kinase: DC74_5468.
(7) O-Phospho-L-homoserine => L-Cystathionine. Reaction R13363. No gene is listed for this step.
(8) L-Cystathionine => L-Homocysteine. Reaction R01286. No gene is listed for this step.
(9) L-Homocysteine => L-Methionine. 5-Methyltetrahydrofolate + L-Homocysteine <=> Tetrahydrofolate + L-Methionine (R00946, EC 2.1.1.13). Catalysed by 5-methyltetrahydrofolate--homocysteine methyltransferase: DC74_2127, DC74_7612. Alternatively: 5-Methyltetrahydropteroyltri-L-glutamate + L-Homocysteine <=> Tetrahydropteroyltri-L-glutamate + L-Methionine (R04405, EC 2.1.1.14). Catalysed by 5-methyltetrahydropteroyltriglutamate--homocysteine methyltransferase: DC74_1284.

Further reactions:
  S-Adenosylmethioninamine => 5'-Methylthioadenosine. S-Adenosylmethioninamine + Putrescine <=> 5'-Methylthioadenosine + Spermidine (R01920, EC 2.5.1.16). Catalysed by spermidine synthase: DC74_4049.
  5'-Methylthioadenosine => S-Methyl-5-thio-D-ribose 1-phosphate. 5'-Methylthioadenosine + Orthophosphate <=> Adenine + S-Methyl-5-thio-D-ribose 1-phosphate (R01402, EC 2.4.2.28). Catalysed by 5'-methylthioadenosine phosphorylase: DC74_3644, DC74_7635; purine-nucleoside/S-methyl-5'-thioadenosine phosphorylase / adenosine deaminase: DC74_2561.
  S-Methyl-5-thio-D-ribose 1-phosphate <=> S-Methyl-5-thio-D-ribulose 1-phosphate (R04420, EC 5.3.1.23). Catalysed by methylthioribose-1-phosphate isomerase: DC74_3445.
  L-Cystathionine <=> L-Cysteine. L-Cystathionine + H2O <=> L-Cysteine + Ammonia + 2-Oxobutanoate (R01001, EC 4.4.1.1). Catalysed by cystathionine gamma-lyase: DC74_4260.
  O-Acetyl-L-serine + Hydrogen sulfide => L-Cysteine. O-Acetyl-L-serine + Hydrogen sulfide <=> L-Cysteine + Acetate (R00897, EC 2.5.1.47). Catalysed by cysteine synthase: DC74_1803.
  5'-Methylthioadenosine => 5'-S-Methyl-5'-thioinosine. 5'-Methylthioadenosine + H2O <=> 5'-S-Methyl-5'-thioinosine + Ammonia (R09660, EC 3.5.4.31). Catalysed by 5-methylthioadenosine/S-adenosylhomocysteine deaminase: DC74_5249.
  L-Homocysteine => L-Methionine. S-Methyl-L-methionine + L-Homocysteine <=> 2 L-Methionine (R11063, EC 2.1.1.10). Catalysed by homocysteine S-methyltransferase: DC74_6918.
  S-Inosyl-L-homocysteine => S-Adenosyl-L-homocysteine. S-Adenosyl-L-homocysteine + H2O <=> S-Inosyl-L-homocysteine + Ammonia (R00193, EC 3.5.4.28). Catalysed by 5-methylthioadenosine/S-adenosylhomocysteine deaminase: DC74_5249.
  O-Acetyl-L-homoserine => L-Homocysteine. O-Acetyl-L-homoserine + Thiosulfate + Thioredoxin + H+ <=> L-Homocysteine + Sulfite + Thioredoxin disulfide + Acetate (R02026). Catalysed by cystathionine gamma-synthase: DC74_5133.
  O-Acetyl-L-homoserine => L-Cystathionine. O-Acetyl-L-homoserine + L-Cysteine <=> L-Cystathionine + Acetate (R03217, EC 2.5.1.48). Catalysed by cystathionine gamma-synthase: DC74_5133.
  O-Succinyl-L-homoserine => 2-Oxobutanoate. O-Succinyl-L-homoserine + H2O <=> 2-Oxobutanoate + Succinate + Ammonia (R00999, EC 2.5.1.48). Catalysed by cystathionine gamma-synthase: DC74_5133.
  2-Oxobutanoate <=> (S)-2-Aminobutanoate. (S)-2-Aminobutanoate + 2-Oxoglutarate <=> 2-Oxobutanoate + L-Glutamate (R10991, EC 2.6.1.42). Catalysed by branched-chain amino acid aminotransferase: DC74_7622, DC74_2000, DC74_5655.
  O-Succinyl-L-homoserine => L-Homocysteine. O-Succinyl-L-homoserine + Hydrogen sulfide <=> L-Homocysteine + Succinate (R01288, EC 2.5.1.48). Catalysed by cystathionine gamma-synthase: DC74_5133.
  L-Cysteine <=> Pyruvate. L-Cysteine + H2O <=> Hydrogen sulfide + Pyruvate + Ammonia (R00782, EC 4.4.1.1). Catalysed by cystathionine gamma-lyase: DC74_4260.
  3-Sulfino-L-alanine => 3-Sulfinylpyruvate. 3-Sulfino-L-alanine + 2-Oxoglutarate <=> 3-Sulfinylpyruvate + L-Glutamate (R02619, EC 2.6.1.1). Catalysed by aspartate aminotransferase: DC74_7472, DC74_3840.
  Mercaptopyruvate => Pyruvate. Mercaptopyruvate + Thioredoxin <=> Hydrogen sulfide + Pyruvate + Thioredoxin disulfide (R03105, EC 2.8.1.2). Catalysed by thiosulfate/3-mercaptopyruvate sulfurtransferase: DC74_5925, DC74_4710.
  L-Cysteine <=> Mercaptopyruvate. L-Cysteine + 2-Oxoglutarate <=> Mercaptopyruvate + Glutamate (R00896, EC 2.6.1.1). Catalysed by aspartate aminotransferase: DC74_7472, DC74_3840.
  L-Cysteate <=> 3-Sulfopyruvate. L-Cysteate + 2-Oxoglutarate <=> 3-Sulfopyruvate + L-Glutamate (R02433, EC 2.6.1.1). Catalysed by aspartate aminotransferase: DC74_7472, DC74_3840.
  L-Cysteine <=> D-Cysteine (R00903, EC 5.1.1.10). Catalysed by amino-acid racemase: DC74_913.
  L-Cystine => Thiocysteine. L-Cystine + H2O <=> Pyruvate + Ammonia + Thiocysteine (R02408, EC 4.4.1.1). Catalysed by cystathionine gamma-lyase: DC74_4260.
  L-Serine => Dehydroalanine. L-Serine <=> Dehydroalanine + H2O (R00590, EC 4.3.1.17). Catalysed by L-serine dehydratase: DC74_5594.
  O-Phospho-L-serine <=> 3-Phosphonooxypyruvate. O-Phospho-L-serine + 2-Oxoglutarate <=> 3-Phosphonooxypyruvate + L-Glutamate (R04173, EC 2.6.1.52). Catalysed by phosphoserine aminotransferase: DC74_4843.
  3-Phosphonooxypyruvate <=> 3-Phospho-D-glycerate. 3-Phospho-D-glycerate + NAD+ <=> 3-Phosphonooxypyruvate + NADH + H+ (R01513, EC 1.1.1.95). Catalysed by D-3-phosphoglycerate dehydrogenase / 2-oxoglutarate reductase: DC74_6904, DC74_5644.
  O-Phospho-L-serine => L-Cysteine. O-Phospho-L-serine + Hydrogen sulfide <=> L-Cysteine + Orthophosphate (R07274, EC 2.5.1.47). Catalysed by cysteine synthase: DC74_1803.
  O-Phospho-L-serine => S-Sulfo-L-cysteine. O-Phospho-L-serine + Thiosulfate <=> S-Sulfo-L-cysteine + Orthophosphate (R12092, EC 2.8.5.1). Catalysed by S-sulfo-L-cysteine synthase (3-phospho-L-serine-dependent): DC74_7059, DC74_1087.
  (2R)-3-Sulfolactate <=> 3-Sulfopyruvate. (2R)-3-Sulfolactate + NAD+ <=> 3-Sulfopyruvate + NADH + H+ (R07136, EC 1.1.1.37). Catalysed by malate dehydrogenase: DC74_5001.

Modules complete in this genome:
  Methionine degradation (M00035)
  Cysteine biosynthesis, homocysteine + serine => cysteine (M00338)
